Cardiolipin Biosynthesis CL(18:2(9Z,12Z)/18:3(6Z,9Z,12Z)/20:0/22:0) (SMP0081954, PW082970)

Organism: Arabidopsis thaliana
Category: Metabolite Pathway / Metabolic

Description:
Cardiolipin (CL) is an important component of the inner mitochondrial membrane, and it is essential for the optimal function of numerous enzymes that are involved in mitochondrial energy metabolism (Wikipedia). Cardiolipin biosynthesis occurs mainly in the mitochondria. All membrane-localized enzymes are coloured dark green in the image. First, dihydroxyacetone phosphate (or glycerone phosphate) from glycolysis is used by the chloroplastic enzyme glycerol-3-phosphate dehydrogenase [NAD(+)] to synthesize sn-glycerol 3-phosphate. Second, the mitochondrial enzyme glycerol-3-phosphate acyltransferase esterifies an acyl-group to the sn-1 position of sn-glycerol 3-phosphate to form 1-acyl-sn-glycerol 3-phosphate (lysophosphatidic acid or LPA). Third, the enzyme 1-acyl-sn-glycerol-3-phosphate acyltransferase converts LPA into phosphatidic acid (PA or 1,2-diacyl-sn-glycerol 3-phosphate) by esterifying an acyl-group to the sn-2 position of the glycerol backbone. PA is then transferred to the inner mitochondrial membrane to continue cardiolipin synthesis. Fourth, magnesium-dependent phosphatidate cytidylyltransferase catalyzes the conversion of PA into CDP-diacylglycerol. Fifth, CDP-diacylglycerol--glycerol-3-phosphate 3-phosphatidyltransferase synthesizes phosphatidylglycerophosphate (PGP). Sixth, phosphatidylglycerophosphatase and protein-tyrosine phosphatase dephosphorylates PGP to form phosphatidylglycerol (PG). Last, cardiolipin synthase catalyzes the synthesis of cardiolipin by transferring a phosphatidyl group from a second CDP-diacylglycerol to PG. It requires a divalent metal cation cofactor.

Steps:
1. NADH + Dihydroxyacetone phosphate + Hydrogen Ion => NAD + Glycerol 3-phosphate; catalysed by Glycerol-3-phosphate dehydrogenase [NAD(+)], chloroplastic (DHAPRD)
2. Linoleoyl-CoA + Glycerol 3-phosphate => Coenzyme A + LPA(18:2(9Z,12Z)/0:0); catalysed by glycerol-3-phosphate acyltransferase 1 (GPAT1)
3. LPA(18:2(9Z,12Z)/0:0) + gamma-Linolenoyl-CoA => Coenzyme A + PA(18:2(9Z,12Z)/18:3(6Z,9Z,12Z)); catalysed by 1-acyl-sn-glycerol-3-phosphate acyltransferase 3 (LPAT3)
4. Transport: PA(18:2(9Z,12Z)/18:3(6Z,9Z,12Z)) [Mitochondrial Outer Membrane] => PA(18:2(9Z,12Z)/18:3(6Z,9Z,12Z)) [Mitochondrial Inner Membrane]
5. PA(18:2(9Z,12Z)/18:3(6Z,9Z,12Z)) + Cytidine triphosphate => CDP-DG(18:2(9Z,12Z)/18:3(6Z,9Z,12Z)) + Pyrophosphate; catalysed by Phosphatidate cytidylyltransferase 1 (CDS1); EC 2.7.7.41
6. CDP-DG(18:2(9Z,12Z)/18:3(6Z,9Z,12Z)) + Glycerol 3-phosphate => Cytidine monophosphate + PGP(18:2(9Z,12Z)/18:3(6Z,9Z,12Z)); catalysed by CDP-diacylglycerol--glycerol-3-phosphate 3-phosphatidyltransferase 1, chloroplastic (PGP1); EC 2.7.8.5
7. Water + PGP(18:2(9Z,12Z)/18:3(6Z,9Z,12Z)) => Phosphate + PG(18:2(9Z,12Z)/18:3(6Z,9Z,12Z)); catalysed by Putative dual specificity protein phosphatase DSP8 (AT2G35680)
8. CDP-DG(20:0/22:0) + PG(18:2(9Z,12Z)/18:3(6Z,9Z,12Z)) => Cytidine monophosphate + CL(18:2(9Z,12Z)/18:3(6Z,9Z,12Z)/20:0/22:0); catalysed by Cardiolipin synthase (CMP-forming), mitochondrial (CLS)

Linked pathways:
Glycolysis via Dihydroxyacetone phosphate

Proteins:
Cardiolipin synthase (CMP-forming), mitochondrial (CLS, Q93YW7); Phosphatidate cytidylyltransferase 1 (CDS1, O04928); 1-acyl-sn-glycerol-3-phosphate acyltransferase 3 (LPAT3, Q9SYC8); Putative dual specificity protein phosphatase DSP8 (AT2G35680, Q9ZQP1); glycerol-3-phosphate acyltransferase 1 (GPAT1, Q9SHJ5); CDP-diacylglycerol--glycerol-3-phosphate 3-phosphatidyltransferase 1, chloroplastic (PGP1, O80952); Glycerol-3-phosphate dehydrogenase [NAD(+)] 1, chloroplastic (DHAPRD, Q9SCX9)

Metabolites:
CDP-DG(18:2(9Z,12Z)/18:3(6Z,9Z,12Z)); CDP-DG(20:0/22:0); CL(18:2(9Z,12Z)/18:3(6Z,9Z,12Z)/20:0/22:0); Coenzyme A; Cytidine monophosphate; Cytidine triphosphate; Dihydroxyacetone phosphate; Glycerol 3-phosphate; Hydrogen Ion; LPA(18:2(9Z,12Z)/0:0); Linoleoyl-CoA; NAD; NADH; PA(18:2(9Z,12Z)/18:3(6Z,9Z,12Z)); PG(18:2(9Z,12Z)/18:3(6Z,9Z,12Z)); PGP(18:2(9Z,12Z)/18:3(6Z,9Z,12Z)); Phosphate; Pyrophosphate; Water; gamma-Linolenoyl-CoA

References:
PMID 22409430, PMID 22303259, PMID 9628582, PMID 27862469, PMID 14593172, PMID 12897259, PMID 11130712, PMID 14993207, PMID 9085581, PMID 12068104, PMID 10617197